Nicotinate and nicotinamide metabolism in an organism or community that the file does not name
Subsystem of model (segrelab/GEM-mit1002), a genome-scale metabolic model of an organism or community that the file does not name. It holds 11 reactions and 14 genes.
The model file names no subsystems; reactions are grouped by the subsystem or pathway that their identifiers have in BiGG, VMH, KEGG or MetaCyc, so a group may be only a fragment of its pathway.

reaction | equation | compartment | EC | gene rule | PMID
NAD+ phosphohydrolase | H2O + NAD -> AMP + 2 H+ + Nicotinamide ribonucleotide | cytosol | 3.6.1.22, 3.6.1.9 | nudC [WP_080986364.1] | -
Nicotinamide-D-ribonucleotide amidohydrolase | H2O + Nicotinamide ribonucleotide <-> NH3 + Nicotinate ribonucleotide | cytosol | 3.5.1.42 | G_WP_049585955.1 [WP_049585955.1] | -
Nicotinate D-ribonucleotide phosphohydrolase | H2O + Nicotinate ribonucleotide -> Phosphate + Nicotinate D-ribonucleoside | cytosol | 3.1.3.5 | ppx [WP_049586202.1] and G_WP_049588338.1 [WP_049588338.1] | -
ATP:nicotinamide-nucleotide adenylyltransferase | ATP + Nicotinate ribonucleotide <-> PPi + Deamido-NAD | cytosol | 2.7.7.1, 2.7.7.18 | nadD [WP_014976412.1] | -
deamido-NAD+:ammonia ligase (AMP-forming) | ATP + NH3 + Deamido-NAD -> NAD + PPi + AMP + 2 H+ | cytosol | 6.3.1.5, 6.3.5.1 | nadE [WP_014950116.1] | -
ATP:nicotinamide-nucleotide adenylyltransferase | ATP + Nicotinamide ribonucleotide -> NAD + PPi | cytosol | 2.7.7.1, 2.7.7.18 | nadD [WP_014976412.1] | -
NADPH:NAD+ oxidoreductase (B-specific) | NAD + NADPH -> NADH + NADP | cytosol | 1.6.1.1, 1.6.1.2, 1.6.1.3 | G_WP_014950712.1 [WP_014950712.1] or (G_WP_014951244.1 [WP_014951244.1] and G_WP_014951245.1 [WP_014951245.1] and G_WP_049585562.1 [WP_049585562.1]) | -
ATP:NAD+ 2'-phosphotransferase | ATP + NAD -> NADP + ADP + H+ | cytosol | 2.7.1.23 | nadK [WP_014948959.1] | -
L-aspartate:oxygen oxidoreductase | O2 + L-Aspartate -> H2O2 + H+ + Iminoaspartate | cytosol | 1.4.3.16 | nadB [WP_014976996.1] | -
glycerone phosphate:iminosuccinate alkyltransferase (cyclizing) | Glycerone-phosphate + Iminoaspartate -> 2 H2O + Phosphate + Quinolinate | cytosol | 2.5.1.72 | nadA [WP_049585876.1] | -
Nicotinate-nucleotide:pyrophosphate phosphoribosyltransferase (carboxylating) | H+ + PRPP + Quinolinate -> CO2 + PPi + Nicotinate ribonucleotide | cytosol | 2.4.2.19 | nadC [WP_049586081.1] | -

Genes: nadA, ppx, G_WP_049588338.1, G_WP_049585955.1, nadC, nadD, nudC, G_WP_014950712.1, G_WP_014951244.1, G_WP_014951245.1, G_WP_049585562.1, nadK, nadB, nadE